Carbon fixation in photosynthetic organisms - Rhodococcus sp. D-6
KEGG pathway rhox00710
Organism: Rhodococcus sp. D-6 (Prokaryotes > Bacteria > Actinomycetota > Rhodococcus)
The steps and any description are KEGG's general ones. This genome's genes are matched to them by orthology.
Class: Metabolism > Energy metabolism

Reductive pentose phosphate cycle (Calvin cycle) (module M00165, partly present):
1) CO2 + D-Ribulose 1,5-bisphosphate => 3-Phospho-D-glycerate. Reaction R00024. No gene is listed for this step.
2) 3-Phospho-D-glycerate => 3-Phospho-D-glyceroyl phosphate. ATP + 3-Phospho-D-glycerate <=> ADP + 3-Phospho-D-glyceroyl phosphate (R01512, EC 2.7.2.3). Catalysed by phosphoglycerate kinase: RBB84_06680.
3) 3-Phospho-D-glyceroyl phosphate => D-Glyceraldehyde 3-phosphate. D-Glyceraldehyde 3-phosphate + Orthophosphate + NAD+ <=> 3-Phospho-D-glyceroyl phosphate + NADH + H+ (R01061, EC 1.2.1.12). Catalysed by glyceraldehyde 3-phosphate dehydrogenase (phosphorylating): gap (RBB84_06675), RBB84_07685.
4) D-Glyceraldehyde 3-phosphate <=> Glycerone phosphate (R01015, EC 5.3.1.1). Catalysed by triosephosphate isomerase (TIM): tpiA (RBB84_06685).
5) D-Glyceraldehyde 3-phosphate + Glycerone phosphate => D-Fructose 1,6-bisphosphate. D-Fructose 1,6-bisphosphate <=> Glycerone phosphate + D-Glyceraldehyde 3-phosphate (R01068, EC 4.1.2.13). Catalysed by fructose-bisphosphate aldolase, class II: fbaA (RBB84_15355).
6) D-Fructose 1,6-bisphosphate => D-Fructose 6-phosphate. D-Fructose 1,6-bisphosphate + H2O <=> D-Fructose 6-phosphate + Orthophosphate (R00762, EC 3.1.3.11). Catalysed by fructose-1,6-bisphosphatase II: glpX (RBB84_01690).
7) D-Fructose 6-phosphate + D-Glyceraldehyde 3-phosphate <=> D-Erythrose 4-phosphate + D-Xylulose 5-phosphate (R01067, EC 2.2.1.1). Catalysed by transketolase: tkt (RBB84_06745).
8) D-Erythrose 4-phosphate + Glycerone phosphate => Sedoheptulose 1,7-bisphosphate. Sedoheptulose 1,7-bisphosphate <=> Glycerone phosphate + D-Erythrose 4-phosphate (R01829, EC 4.1.2.13). Catalysed by fructose-bisphosphate aldolase, class II: fbaA.
9) From the product of step 7: D-Erythrose 4-phosphate + D-Fructose 6-phosphate => Sedoheptulose 7-phosphate + D-Glyceraldehyde 3-phosphate. Sedoheptulose 7-phosphate + D-Glyceraldehyde 3-phosphate <=> D-Erythrose 4-phosphate + D-Fructose 6-phosphate (R08575, EC 2.2.1.2). Catalysed by transaldolase: tal (RBB84_06740).
10) From the product of step 8: Sedoheptulose 1,7-bisphosphate => Sedoheptulose 7-phosphate. Reaction R01845. No gene is listed for this step.
11) Sedoheptulose 7-phosphate + D-Glyceraldehyde 3-phosphate <=> D-Ribose 5-phosphate + D-Xylulose 5-phosphate (R01641, EC 2.2.1.1). Catalysed by transketolase: tkt.
12) D-Ribose 5-phosphate <=> D-Ribulose 5-phosphate (R01056, EC 5.3.1.6). Catalysed by ribose 5-phosphate isomerase B: RBB84_04745.
13) From the product of step 11: D-Xylulose 5-phosphate => D-Ribulose 5-phosphate. D-Ribulose 5-phosphate <=> D-Xylulose 5-phosphate (R01529, EC 5.1.3.1). Catalysed by ribulose-phosphate 3-epimerase: rpe (RBB84_06625).
14) D-Ribulose 5-phosphate => D-Ribulose 1,5-bisphosphate. Reaction R01523. No gene is listed for this step.

Further reactions:
- Phosphoenolpyruvate => Oxaloacetate. Orthophosphate + Oxaloacetate <=> H2O + Phosphoenolpyruvate + CO2 (R00345, EC 4.1.1.31). Catalysed by phosphoenolpyruvate carboxylase: ppc (RBB84_06695).
